One subsystem of 729.347 (emmamglass/Bacterial_Pathogens_GENRE_Database), a genome-scale metabolic model of Parahaemophilus parainfluenzae: 14 reactions and 13 genes.
The model file names no subsystems; reactions are grouped by the subsystem or pathway that their identifiers have in BiGG, VMH, KEGG or MetaCyc, so a group may be only a fragment of its pathway.
Gene identifiers with a prefix, such as hgn:E6W36_08880, appear to be sequence matches in KEGG and can belong to other species.

1. 2-Oxosuccinamate amidohydrolase, EC 3.5.1.-, 3.5.1.3
   2-Oxosuccinamate + H2O <=> NH3 + Oxaloacetate  (cytosol)
   Genes: hgn:E6W36_08880

2. 2-oxoglutarate-glutamate aminotransferase, EC 2.6.1.1
   L-Aspartate + 2-Oxoglutarate <=> Oxaloacetate + L-Glutamate  (cytosol)
   Genes: hpr:PARA_16700

3. Glucosamine--Fructose-6-Phosphate Aminotransferase (Isomerizing), EC 2.6.1.16
   L-Glutamine + D-fructose-6-phosphate <=> D-Glucosamine phosphate + L-Glutamate  (cytosol)
   Genes: lgs:LEGAS_1188 or hpr:PARA_08700

4. Glutamate Dehydrogenase 2, EC 1.4.1.3, 1.4.1.4
   H2O + NADP + L-Glutamate <=> NADPH + NH3 + 2-Oxoglutarate + H+  (cytosol)
   Genes: hpr:PARA_02080

5. 2-Oxoglutaramate amidohydrolase, EC 3.5.1.-, 3.5.1.111, 3.5.1.3
   2-Oxoglutaramate + H2O <=> NH3 + 2-Oxoglutarate  (cytosol)
   Genes: hgn:E6W36_08880

6. ALT, EC 2.6.1.2
   2-Oxoglutarate + L-Alanine <=> Pyruvate + L-Glutamate  (cytosol)
   Genes: hpr:PARA_00920

7. Glutamate-Ammonia Ligase, EC 6.3.1.2
   ATP + NH3 + L-Glutamate => ADP + Phosphate + L-Glutamine + H+  (cytosol)
   Genes: hpr:PARA_02880

8. GLUN, EC 3.5.1.2, 3.5.1.38, 6.3.5.4
   H2O + L-Glutamine => NH3 + L-Glutamate  (cytosol)
   Genes: haxi:HAALTHF_04080n

9. 1-Pyrroline-5-Carboxylate Dehydrogenase, EC 1.5.1.12
   2 H2O + NAD + 1-Pyrroline-5-carboxylate <=> NADH + L-Glutamate + H+  (cytosol)

10. L-Aspartate ammonia-lyase, EC 3.5.1.38, 4.3.1.1
   L-Aspartate <=> Fumarate + NH3  (cytosol)
   Genes: hhz:NCTC10839_00272

11. 2-(Nomega-L-arginino)succinate arginine-lyase (fumarate-forming), EC 4.3.2.1
   L-Argininosuccinate <=> L-Arginine + Fumarate  (cytosol)
   Genes: hpr:PARA_02020

12. ASNN, EC 3.5.1.1, 3.5.1.38
   L-Asparagine + H2O => NH3 + L-Aspartate  (cytosol)
   Genes: hpr:PARA_06270

13. L-Aspartate:ammonia ligase (AMP-forming), EC 6.3.1.1, 6.3.5.4
   ATP + NH3 + L-Aspartate => PPi + AMP + 2 H+ + L-Asparagine  (cytosol)
   Genes: hpr:PARA_07660

14. ARGSS, EC 6.3.4.5
   ATP + L-Aspartate + Citrulline => PPi + AMP + 2 H+ + L-Argininosuccinate  (cytosol)
   Genes: hpr:PARA_19160

Genes: hpr:PARA_16700, lgs:LEGAS_1188, hpr:PARA_08700, hhz:NCTC10839_00272, hpr:PARA_02080, hgn:E6W36_08880, hpr:PARA_02880, haxi:HAALTHF_04080n, hpr:PARA_00920, hpr:PARA_06270, hpr:PARA_02020, hpr:PARA_07660, hpr:PARA_19160

Subsystem: Alanine, aspartate and glutamate metabolism